One subsystem of SRR9220697.asm1 (Gibbons-Lab/2021_microbiome_course_data), a genome-scale metabolic model of an organism or community that the file does not name: 104 reactions and 82 genes.
The model file names no subsystems; reactions are grouped by the subsystem or pathway that their identifiers have in BiGG, VMH, KEGG or MetaCyc, so a group may be only a fragment of its pathway.

1. 4-amino-4-deoxychorismate synthase, EC 2.6.1.85
   Chorismate + L-Glutamine → 4-amino-4-deoxychorismate + L-Glutamate  (cytosol)
   Genes: k141_57_134
   Rhea 11672, 11673; KEGG R01716; MetaNetX MNXR95440

2. 4-aminobenzoate synthase, EC 4.1.3.38
   4-amino-4-deoxychorismate → 4-Aminobenzoate + H+ + Pyruvate  (cytosol)
   Genes: k141_48_337
   Rhea 16201, 16202; KEGG R05553; MetaNetX MNXR95436

3. Dihydropteroate synthase, EC 2.5.1.15
   4-Aminobenzoate + 6-hydroxymethyl-dihydropterin pyrophosphate → Dihydropteroate + Diphosphate  (cytosol)
   Rhea 19949, 19950; KEGG R03067; MetaNetX MNXR140085

4. Dihydrofolate synthase, EC 6.3.2.12, 6.3.2.17
   ATP + Dihydropteroate + L-Glutamate → ADP + 7,8-Dihydrofolate + H+ + Phosphate  (cytosol)
   Genes: k141_48_499
   Rhea 23584, 23585; KEGG R02237; MetaNetX MNXR140043

5. Dihydrofolate reductase, EC 1.5.1.3
   7,8-Dihydrofolate + H+ + NADPH ⇌ NADP+ + 5,6,7,8-Tetrahydrofolate  (cytosol)
   Genes: k141_11_55 or k141_41_46 or k141_41_47 or k141_48_293 or k141_64_75
   Rhea 15009, 15010; KEGG R00939; MetaNetX MNXR97401

6. 1-deoxy-D-xylulose 5-phosphate synthase, EC 2.2.1.7
   Glyceraldehyde 3-phosphate + H+ + Pyruvate → CO2 + 1-deoxy-D-xylulose 5-phosphate  (cytosol)
   Genes: k141_43_5
   Rhea 12605, 12606; KEGG R05636; MetaNetX MNXR97831

7. 1-deoxy-D-xylulose reductoisomerase, EC 1.1.1.267
   1-deoxy-D-xylulose 5-phosphate + H+ + NADPH → 2-C-methyl-D-erythritol 4-phosphate + NADP+  (cytosol)
   Rhea 13717, 13718; KEGG R05688; MetaNetX MNXR97830

8. 2-C-methyl-D-erythritol 4-phosphate cytidylyltransferase, EC 2.7.7.60
   2-C-methyl-D-erythritol 4-phosphate + CTP + H+ → 4-(cytidine 5'-diphospho)-2-C-methyl-D-erythritol + Diphosphate  (cytosol)
   Genes: k141_48_345
   Rhea 13429, 13430; KEGG R05633; MetaNetX MNXR96807

9. 4-(cytidine 5'-diphospho)-2-C-methyl-D-erythritol kinase, EC 2.7.1.148
   4-(cytidine 5'-diphospho)-2-C-methyl-D-erythritol + ATP → 2-phospho-4-(cytidine 5'-diphospho)-2-C-methyl-D-erythritol + ADP + H+  (cytosol)
   Genes: k141_34_64
   Rhea 18437, 18438; KEGG R05634; MetaNetX MNXR96558

10. 2-C-methyl-D-erythritol 2,4-cyclodiphosphate synthase, EC 4.6.1.12
   2-phospho-4-(cytidine 5'-diphospho)-2-C-methyl-D-erythritol → 2-C-methyl-D-erythritol 2,4-cyclodiphosphate + CMP  (cytosol)
   Rhea 23864, 23865; KEGG R05637; MetaNetX MNXR101424

11. Thiazole phosphate synthesis
   ATP + L-Cysteine + 1-deoxy-D-xylulose 5-phosphate + L-Tyrosine → 4-Hydroxy-benzyl alcohol + 4-Methyl-5-(2-phosphoethyl)-thiazole + L-Alanine + AMP + CO2 + H2O + H+ + Diphosphate  (cytosol)
   Genes: k141_25_33 or k141_48_502 or k141_61_86 or (k141_48_502 and k141_61_86)
   MetaNetX MNXR104858

12. Thiamine-phosphate diphosphorylase, EC 2.5.1.3
   2-Methyl-4-amino-5-hydroxymethylpyrimidine diphosphate + 4-Methyl-5-(2-phosphoethyl)-thiazole + H+ → Diphosphate + Thiamin monophosphate  (cytosol)
   Genes: k141_11_50 or k141_11_52
   Rhea 22328, 22329; KEGG R03223; MetaNetX MNXR104908

13. Alanine transaminase
   L-Alanine + Pyridoxal 5'-phosphate → Pyridoxamine 5'-phosphate + Pyruvate  (cytosol)
   Genes: k141_53_24
   Rhea 30023, 30024; MetaNetX MNXR95699

14. Biotin synthase (ala-L producing)
   L-Cysteine + Dethiobiotin ⇌ L-Alanine + Biotin + 2 H+  (cytosol)
   MetaNetX MNXR96341

15. Biotin synthase, EC 2.8.1.6
   Dethiobiotin + 2 Sulfur ⇌ Biotin + Hydrogen sulfide  (cytosol)
   MetaNetX MNXR138148

16. Glutamyl-tRNA synthetase, EC 6.1.1.17, 6.1.1.24
   ATP + L-Glutamate + TRNA (Glu) → AMP + L-Glutamyl-tRNA(Glu) + Diphosphate  (cytosol)
   Genes: k141_34_41
   KEGG R05578; MetaNetX MNXR100295

17. Glutamyl-tRNA reductase, EC 1.2.1.70
   L-Glutamyl-tRNA(Glu) + H+ + NADPH → L-Glutamate 1-semialdehyde + NADP+ + TRNA (Glu)  (cytosol)
   KEGG R04109; MetaNetX MNXR100294

18. GSEALD
   L-Glutamate 1-semialdehyde + H2O + NADP+ → L-Glutamate + 2 H+ + NADPH  (cytosol)

19. O-Phospho-4-hydroxy-L-threonine:2-oxoglutarate aminotransferase, EC 2.6.1.52
   L-Glutamate + 2-Oxo-3-hydroxy-4-phosphobutanoate ⇌ 2-Oxoglutarate + O-Phospho-4-hydroxy-L-threonine  (cytosol)
   Rhea 16573, 16574; KEGG R05085; MetaNetX MNXR102169

20. 2-oxoglutarate decarboxylase, EC 4.1.1.71
   2-Oxoglutarate + H+ + Thiamine diphosphate → CO2 + Succinate semialdehyde-thiamin diphosphate anion  (cytosol)
   Genes: k141_57_135
   MetaNetX MNXR102244

21. 2-succinyl-6-hydroxy-2,4-cyclohexadiene 1-carboxylate synthase
   Isochorismate + Succinate semialdehyde-thiamin diphosphate anion → 2-Succinyl-6-hydroxy-2,4-cyclohexadiene-1-carboxylate + Pyruvate + Thiamine diphosphate  (cytosol)
   Genes: k141_57_135
   MetaNetX MNXR134497

22. O-succinylbenzoate-CoA synthase, EC 4.2.1.113
   2-Succinyl-6-hydroxy-2,4-cyclohexadiene-1-carboxylate → H2O + O-Succinylbenzoate  (cytosol)
   Genes: k141_57_137
   Rhea 10196, 10197; KEGG R04031; MetaNetX MNXR108605

23. O-succinylbenzoate-CoA ligase, EC 6.2.1.26
   ATP + CoA + O-Succinylbenzoate → AMP + Diphosphate + O-Succinylbenzoyl-CoA  (cytosol)
   Genes: k141_57_133
   Rhea 17009, 17010; KEGG R04030; MetaNetX MNXR104612

24. 1,4-dihydroxy-2-napthoyl-CoA synthase
   H+ + O-Succinylbenzoyl-CoA → 1,4-dihydroxy-2-napthoyl-CoA + H2O  (cytosol)
   Genes: k141_57_132
   MetaNetX MNXR97412

25. 1,4-dihydroxy-2-napthoyl-CoA thioesterase
   1,4-dihydroxy-2-napthoyl-CoA + H2O → CoA + 1,4-Dihydroxy-2-naphthoate + H+  (cytosol)
   MetaNetX MNXR97413

26. Naphthoate synthase, EC 4.1.3.36
   O-Succinylbenzoyl-CoA → CoA + 1,4-Dihydroxy-2-naphthoate  (cytosol)
   Genes: k141_57_132
   Rhea 15525, 15526; KEGG R04150; MetaNetX MNXR102012

27. Thiamin pyrophosphatase, EC 3.6.1.-, 3.6.1.15
   H2O + Thiamine diphosphate → H+ + Phosphate + Thiamin monophosphate  (cytosol)
   Genes: k141_62_25
   Rhea 27998, 27999; KEGG R00615; MetaNetX MNXR104756

28. 2-succinyl-5-enolpyruvyl-6-hydroxy-3-cyclohexene-1-carboxylate synthase, EC 2.2.1.9
   2-Oxoglutarate + H+ + Isochorismate → 2-succinyl-5-enolpyruvyl-6-hydroxy-3-cyclohexene-1-carboxylate + CO2  (cytosol)
   Genes: k141_57_135
   Rhea 25593, 25594; KEGG R08165; MetaNetX MNXR104329

29. 2-succinyl-6-hydroxy-2,4-cyclohexadiene 1-carboxylate synthase, EC 4.2.99.20
   2-succinyl-5-enolpyruvyl-6-hydroxy-3-cyclohexene-1-carboxylate → 2-Succinyl-6-hydroxy-2,4-cyclohexadiene-1-carboxylate + Pyruvate  (cytosol)
   Genes: k141_57_135 or k141_57_136
   Rhea 25597, 25598; KEGG R08166; MetaNetX MNXR111742

30. Pyridoxal 5-phosphate synthase, EC 4.3.3.6
   Glyceraldehyde 3-phosphate + L-Glutamine + D-Ribulose 5-phosphate ⇌ L-Glutamate + 3 H2O + H+ + Phosphate + Pyridoxal 5'-phosphate  (cytosol)
   KEGG R07456; MetaNetX MNXR103369

31. D-alanine transaminase
   D-Alanine + Pyridoxal 5'-phosphate → Pyridoxamine 5'-phosphate + Pyruvate  (cytosol)
   Genes: k141_53_24
   Rhea 28562, 28563; KEGG R01147; MetaNetX MNXR95697

32. Pyridoxal 5-phosphate phosphatase, EC 3.1.3.74
   H2O + Pyridoxal 5'-phosphate → Phosphate + Pyridoxal  (cytosol)
   Genes: k141_32_4 or k141_48_193 or k141_49_3 or k141_57_87
   Rhea 20533, 20534; KEGG R00173; MetaNetX MNXR103368

33. Pyridoxal kinase, EC 2.7.1.35
   ATP + Pyridoxal → ADP + H+ + Pyridoxal 5'-phosphate  (cytosol)
   Genes: k141_41_120
   Rhea 10224, 10225; KEGG R00174; MetaNetX MNXR103361

34. Aspartate 1-decarboxylase, EC 4.1.1.11, 4.1.1.15
   L-Aspartate + H+ → Beta-Alanine + CO2  (cytosol)
   Genes: k141_5_42
   Rhea 19497, 19498; KEGG R00489; MetaNetX MNXR96077

35. Pantothenate synthase, EC 6.3.2.1
   Beta-Alanine + ATP + (R)-Pantoate → AMP + H+ + (R)-Pantothenate + Diphosphate  (cytosol)
   Genes: k141_41_70
   Rhea 10912, 10913; KEGG R02473; MetaNetX MNXR102345

36. Pantothenate kinase, EC 2.7.1.33
   ATP + (R)-Pantothenate → D-4'-Phosphopantothenate + ADP + H+  (cytosol)
   Genes: k141_60_23
   Rhea 16373, 16374; KEGG R03018; MetaNetX MNXR103050

37. Phosphopantothenate-cysteine ligase, EC 6.3.2.5
   D-4'-Phosphopantothenate + CTP + L-Cysteine → N-((R)-4-Phosphopantothenoyl)-L-cysteine + CMP + H+ + Diphosphate  (cytosol)
   Genes: k141_49_19
   Rhea 19397, 19398; KEGG R04231; MetaNetX MNXR103119

38. Phosphopantothenoylcysteine decarboxylase, EC 4.1.1.36
   N-((R)-4-Phosphopantothenoyl)-L-cysteine + H+ → CO2 + Pantetheine 4'-phosphate  (cytosol)
   Genes: k141_49_19
   Rhea 16793, 16794; KEGG R03269; MetaNetX MNXR103098

39. Pantetheine-phosphate adenylyltransferase, EC 2.7.7.3
   ATP + H+ + Pantetheine 4'-phosphate → Dephospho-CoA + Diphosphate  (cytosol)
   Genes: k141_31_40
   Rhea 19801, 19802; KEGG R03035; MetaNetX MNXR95892

40. Dephospho-CoA kinase, EC 2.7.1.24
   ATP + Dephospho-CoA → ADP + CoA + H+  (cytosol)
   Genes: k141_57_16
   Rhea 18245, 18246; KEGG R00130; MetaNetX MNXR97762

41. L-aspartate oxidase
   L-Aspartate + Ubiquinone-8 → H+ + Iminoaspartate + Ubiquinol-8  (cytosol)
   Genes: k141_49_15
   Rhea 28683, 28684; MetaNetX MNXR96091

42. Quinolinate synthase, EC 2.5.1.72
   Dihydroxyacetone phosphate + Iminoaspartate → 2 H2O + Phosphate + Quinolinate  (cytosol)
   Rhea 25888, 25889; KEGG R04292; MetaNetX MNXR103400

43. Nicotinate-nucleotide diphosphorylase (carboxylating), EC 2.4.2.19
   2 H+ + 5-Phospho-alpha-D-ribose 1-diphosphate + Quinolinate → CO2 + Nicotinate D-ribonucleotide + Diphosphate  (cytosol)
   Rhea 12733, 12734; KEGG R03348; MetaNetX MNXR101980

44. L-aspartate oxidase, EC 1.5.99
   L-Aspartate + Fumarate → H+ + Iminoaspartate + Succinate  (cytosol)
   Genes: k141_49_15
   Rhea 30043, 30044; MetaNetX MNXR96093

45. L-aspartate oxidase, EC 1.4.3.16
   L-Aspartate + O2 → Hydrogen peroxide + H+ + Iminoaspartate  (cytosol)
   Genes: k141_49_15
   Rhea 25876, 25877; KEGG R00481; MetaNetX MNXR96094

46. 3,4-Dihydroxy-2-butanone-4-phosphate synthase, EC 4.1.99.12
   D-Ribulose 5-phosphate → 3,4-dihydroxy-2-butanone 4-phosphate + Formate  (cytosol)
   Genes: k141_39_17
   KEGG R07281; MetaNetX MNXR97178

47. Riboflavin synthase, EC 2.5.1.78, 2.5.1.9
   4-(1-D-Ribitylamino)-5-aminouracil + 3,4-dihydroxy-2-butanone 4-phosphate → 6,7-Dimethyl-8-(1-D-ribityl)lumazine + 2 H2O + Phosphate  (cytosol)
   Genes: k141_39_16 or k141_39_18 or (k141_39_16 and k141_39_18)
   KEGG R04457; MetaNetX MNXR97501

48. Riboflavin synthase, EC 2.5.1.9
   2 6,7-Dimethyl-8-(1-D-ribityl)lumazine → 4-(1-D-Ribitylamino)-5-aminouracil + Riboflavin C17H20N4O6  (cytosol)
   Genes: k141_39_16 or k141_39_18 or (k141_39_16 and k141_39_18)
   Rhea 20772, 20773; KEGG R00066; MetaNetX MNXR103430

49. Flavin reductase, EC 1.5.1.30, 1.5.1.41
   H+ + NADPH + Riboflavin C17H20N4O6 → NADP+ + Reduced riboflavin  (cytosol)
   Genes: k141_43_23
   Rhea 19377, 19378; KEGG R05707; MetaNetX MNXR99601

50. Riboflavin kinase, EC 2.7.1.26
   ATP + Riboflavin C17H20N4O6 → ADP + FMN C17H19N4O9P + H+  (cytosol)
   Genes: k141_28_57
   Rhea 14357, 14358; KEGG R00549; MetaNetX MNXR103429

51. FMN adenylyltransferase, EC 2.7.7.2
   ATP + FMN C17H19N4O9P + H+ → FAD + Diphosphate  (cytosol)
   Genes: k141_28_57
   Rhea 17237, 17238; KEGG R00161; MetaNetX MNXR95501

52. FMN reductase, EC 1.5.1.-, 1.5.1.36, 1.5.1.39, 1.5.1.41, 1.5.1.42
   FMN C17H19N4O9P + H+ + NADH → Reduced FMN + NAD+  (cytosol)
   Genes: k141_5_80
   Rhea 21620, 21621; KEGG R05705; MetaNetX MNXR99607

53. 1-hydroxy-2-methyl-2-(E)-butenyl 4-diphosphate reductase (dmpp), EC 1.17.1.2
   1-hydroxy-2-methyl-2-(E)-butenyl 4-diphosphate + H+ + NADH → Dimethylallyl diphosphate + H2O + NAD+  (cytosol)
   Genes: k141_41_69
   MetaNetX MNXR97524

54. Dimethylallyltranstransferase, EC 2.5.1.1
   Dimethylallyl diphosphate + Isopentenyl diphosphate → Geranyl diphosphate + Diphosphate  (cytosol)
   Genes: k141_28_24 or k141_48_408
   Rhea 22408, 22409; KEGG R01658; MetaNetX MNXR97512

55. Geranyltranstransferase, EC 2.5.1.10
   Geranyl diphosphate + Isopentenyl diphosphate → Farnesyl diphosphate + Diphosphate  (cytosol)
   Genes: k141_28_24 or k141_28_45 or k141_48_408
   Rhea 19361, 19362; KEGG R02003; MetaNetX MNXR99634

56. Octaprenyl pyrophosphate synthase, EC 2.5.1.90
   Farnesyl diphosphate + 5 Isopentenyl diphosphate → All-trans-Octaprenyl diphosphate + 5 Diphosphate  (cytosol)
   Genes: k141_28_24
   Rhea 27798, 27799; KEGG R09248; MetaNetX MNXR102153

57. Undecaprenyl diphosphate synthase, EC 2.5.1.31
   Farnesyl diphosphate + 8 Isopentenyl diphosphate + H+ → 8 Diphosphate + Undecaprenyl diphosphate  (cytosol)
   Genes: k141_28_45 or (k141_28_24 and k141_28_45)
   MetaNetX MNXR105043

58. Isopentenyl-diphosphate D-isomerase, EC 5.3.3.2
   Isopentenyl diphosphate ⇌ Dimethylallyl diphosphate  (cytosol)
   Genes: k141_55_30
   Rhea 23284, 23285; KEGG R01123; MetaNetX MNXR100796

59. DTBTST
   2 S-Adenosyl-L-methionine + Dethiobiotin + Sulfur → Biotin + 2 5'-Deoxyadenosine + 2 L-Methionine  (cytosol)

60. 5'-deoxyadenosine nuclosidase
   5'-Deoxyadenosine + H2O → 5'-deoxyribose + Adenine  (cytosol)
   Genes: k141_61_93
   Rhea 29859, 29860; MetaNetX MNXR95069

61. Erythrose 4-phosphate dehydrogenase, EC 1.2.1.72
   D-Erythrose 4-phosphate + H2O + NAD+ ⇌ 4-Phospho-D-erythronate + 2 H+ + NADH  (cytosol)
   Genes: k141_27_110
   Rhea 12056, 12057; KEGG R01825; MetaNetX MNXR97842

62. Erythronate 4-phosphate (4per) dehydrogenase, EC 1.1.1.290
   4-Phospho-D-erythronate + NAD+ ⇌ H+ + NADH + 2-Oxo-3-hydroxy-4-phosphobutanoate  (cytosol)
   Genes: k141_48_44
   Rhea 18829, 18830; KEGG R04210; MetaNetX MNXR102495

63. GDP diphosphokinase, EC 2.7.6.5
   ATP + GDP → AMP + H+ + Guanosine 3',5'-bis(diphosphate)  (cytosol)
   Genes: k141_48_102 or k141_48_146
   Rhea 28098, 28099; MetaNetX MNXR100088

64. Guanosine-3',5'-bis(diphosphate) 3'-diphosphatase, EC 3.1.7.2
   H2O + Guanosine 3',5'-bis(diphosphate) → GDP + Diphosphate  (cytosol)
   Genes: k141_48_102 or k141_48_146
   Rhea 14253, 14254; KEGG R00336; MetaNetX MNXR103109

65. Glutathione oxidoreductase, EC 1.8.1.7
   Oxidized glutathione + H+ + NADPH ⇌ 2 Reduced glutathione + NADP+  (cytosol)
   Genes: k141_11_62 or k141_28_5 or k141_5_71
   Rhea 11740, 11741; KEGG R00115; MetaNetX MNXR100098

66. Formaldehyde glutathione ligase (spontaneous), EC 4.4.1.22
   Formaldehyde + Reduced glutathione ⇌ Hydroxymethylglutathione  (cytosol)
   Genes: none (spontaneous)
   Rhea 22488, 22489; KEGG R06982; MetaNetX MNXR99239

67. Formaldehyde dehydrogenase, EC 1.1.1.284
   Hydroxymethylglutathione + NAD+ ⇌ S-Formylglutathione + H+ + NADH  (cytosol)
   Genes: k141_22_29
   Rhea 19985, 19986; KEGG R06983; MetaNetX MNXR99237

68. S-Formylglutathione hydralase, EC 3.1.2.12
   S-Formylglutathione + H2O → Formate + Reduced glutathione + H+  (cytosol)
   Genes: k141_22_28
   Rhea 14961, 14962; KEGG R00527; MetaNetX MNXR104357

69. Glutathione hydralase (periplasmic), EC 3.4.19.13
   Reduced glutathione + H2O → Cys Gly + L-Glutamate  (periplasm)
   Rhea 28807, 28808; KEGG R00494; MetaNetX MNXR100136

70. GTP cyclohydrolase I, EC 3.5.4.16
   GTP + H2O → 2-Amino-4-hydroxy-6-(erythro-1,2,3-trihydroxypropyl)dihydropteridine triphosphate + Formate + H+  (cytosol)
   Rhea 17473, 17474; KEGG R00424; MetaNetX MNXR100453

71. Dihydroneopterin triphosphate pyrophosphatase, EC 3.6.1.67
   2-Amino-4-hydroxy-6-(erythro-1,2,3-trihydroxypropyl)dihydropteridine triphosphate + H2O → Dihydroneopterin monophosphate + H+ + Diphosphate  (cytosol)
   Genes: k141_11_20 or k141_41_113 or k141_41_72 or k141_49_96 or k141_61_95
   Rhea 25302, 25303; KEGG R04638; MetaNetX MNXR97680

72. Dihydroneopterin monophosphate dephosphorylase, EC 3.6.1.-
   Dihydroneopterin monophosphate + H2O → Dihydroneopterin + Phosphate  (cytosol)
   Genes: k141_11_20 or k141_41_113 or k141_41_72
   Rhea 25306, 25307; KEGG R04621; MetaNetX MNXR126238

73. Dihydroneopterin aldolase reversible, EC 4.1.2.25
   Dihydroneopterin ⇌ 6-hydroxymethyl dihydropterin + Glycolaldehyde  (cytosol)
   Genes: k141_56_3
   Rhea 10540, 10541; KEGG R03504; MetaNetX MNXR125603

74. 6-hydroxymethyl-dihydropterin pyrophosphokinase, EC 2.7.6.3
   6-hydroxymethyl dihydropterin + ATP → 6-hydroxymethyl-dihydropterin pyrophosphate + AMP + H+  (cytosol)
   Rhea 11412, 11413; KEGG R03503; MetaNetX MNXR100694

75. GTP cyclohydrolase II (25drapp), EC 3.5.4.25
   GTP + 3 H2O → 2,5-Diamino-6-(ribosylamino)-4-(3H)-pyrimidinone 5'-phosphate + Formate + 2 H+ + Diphosphate  (cytosol)
   Genes: k141_39_17
   Rhea 23704, 23705; KEGG R00425; MetaNetX MNXR100455

76. Diaminohydroxyphosphoribosylaminopryrimidine deaminase (25drapp), EC 3.5.4.26
   2,5-Diamino-6-(ribosylamino)-4-(3H)-pyrimidinone 5'-phosphate + H2O + H+ → 5-Amino-6-(5'-phosphoribosylamino)uracil + Ammonium  (cytosol)
   Genes: k141_39_15
   Rhea 21868, 21869; KEGG R03459; MetaNetX MNXR97435

77. 5-amino-6-(5-phosphoribosylamino)uracil reductase, EC 1.1.1.193
   5-Amino-6-(5'-phosphoribosylamino)uracil + H+ + NADPH → 5-Amino-6-(5'-phosphoribitylamino)uracil + NADP+  (cytosol)
   Genes: k141_39_15
   Rhea 17845, 17846; KEGG R03458; MetaNetX MNXR95898

78. Pyrimidine phosphatase, EC 3.1.3.-, 3.1.3.104
   5-Amino-6-(5'-phosphoribitylamino)uracil + H2O → 4-(1-D-Ribitylamino)-5-aminouracil + Phosphate  (cytosol)
   Genes: k141_25_149 or k141_5_54 or (k141_39_16 and k141_39_18)
   Rhea 25197, 25198; KEGG R07280; MetaNetX MNXR96145

79. GTP diphosphokinase, EC 2.7.6.5
   ATP + GTP → AMP + Guanosine 3'-diphosphate 5'-triphosphate + H+  (cytosol)
   Genes: k141_48_102 or k141_48_146
   Rhea 22088, 22089; KEGG R00429; MetaNetX MNXR100457

80. Guanosine 3'-diphosphate 5'-triphosphate 3'-diphosphatase, EC 3.1.7.2
   Guanosine 3'-diphosphate 5'-triphosphate + H2O → GTP + Diphosphate  (cytosol)
   Genes: k141_48_146
   Rhea 33055, 33056; MetaNetX MNXR100094

81. Hydroxyethylthiazole kinase, EC 2.7.1.50
   4-Methyl-5-(2-hydroxyethyl)-thiazole + ATP → 4-Methyl-5-(2-phosphoethyl)-thiazole + ADP + H+  (cytosol)
   Genes: k141_11_50 or k141_11_51
   Rhea 24212, 24213; KEGG R04448; MetaNetX MNXR100611

82. Hydroxymethylpyrimidine kinase (ATP), EC 2.7.1.49
   4-Amino-5-hydroxymethyl-2-methylpyrimidine + ATP → 4-Amino-2-methyl-5-phosphomethylpyrimidine + ADP + H+  (cytosol)
   Genes: k141_11_52 or k141_41_120 or k141_57_169
   MetaNetX MNXR143164

83. Phosphomethylpyrimidine kinase, EC 2.7.4.7
   4-Amino-2-methyl-5-phosphomethylpyrimidine + ATP → 2-Methyl-4-amino-5-hydroxymethylpyrimidine diphosphate + ADP  (cytosol)
   Genes: k141_11_52 or k141_22_56 or k141_41_120 or k141_57_169
   MetaNetX MNXR143305

84. 2-Methyl-4-amino-5-hydroxymethylpyrimidine diphosphatase
   2-Methyl-4-amino-5-hydroxymethylpyrimidine diphosphate + H2O → 4-Amino-2-methyl-5-phosphomethylpyrimidine + H+ + Phosphate  (cytosol)
   Genes: k141_32_4 or k141_57_87
   MetaNetX MNXR142616

85. Isochorismate synthase, EC 5.4.4.2
   Chorismate ⇌ Isochorismate  (cytosol)
   Genes: k141_57_134 or k141_57_135
   Rhea 18985, 18986; KEGG R01717; MetaNetX MNXR100784

86. 1-hydroxy-2-methyl-2-(E)-butenyl 4-diphosphate reductase (ipdp), EC 1.17.1.2
   1-hydroxy-2-methyl-2-(E)-butenyl 4-diphosphate + H+ + NADH → H2O + Isopentenyl diphosphate + NAD+  (cytosol)
   Genes: k141_41_69
   MetaNetX MNXR100874

87. Lipoyl-adenylate protein ligase
   Lipoyl-AMP → AMP + Lipoate (protein bound)  (cytosol)
   Genes: k141_48_443
   MetaNetX MNXR101080

88. L threonine kinase, EC 2.7.1.177
   ATP + L-Threonine → ADP + H+ + L-Threonine O-3-phosphate  (cytosol)
   Genes: k141_34_83
   Rhea 33707, 33708; KEGG R06531; MetaNetX MNXR101251

89. NAD diphosphatase, EC 3.6.1.22, 3.6.1.9
   H2O + NAD+ → AMP + 2 H+ + NMN  (cytosol)
   Genes: k141_28_119
   Rhea 11800, 11801; KEGG R00103; MetaNetX MNXR101861

90. Nicotinamide-nucleotide adenylyltransferase, EC 2.7.7.1, 2.7.7.18
   ATP + H+ + NMN → NAD+ + Diphosphate  (cytosol)
   Genes: k141_48_277
   Rhea 21360, 21361; KEGG R00137; MetaNetX MNXR95841

91. Nicotinamide-nucleotide amidase, EC 3.5.1.42
   H2O + NMN → Ammonium + Nicotinate D-ribonucleotide  (cytosol)
   Genes: k141_34_55
   Rhea 12400, 12401; KEGG R02322; MetaNetX MNXR101969

92. NAD kinase, EC 2.7.1.23
   ATP + NAD+ → ADP + H+ + NADP+  (cytosol)
   Genes: k141_48_101
   Rhea 18629, 18630; KEGG R00104; MetaNetX MNXR101882

93. NAD nucleosidase, EC 3.2.2.5, 3.2.2.6, 3.5.1.-
   H2O + NAD+ → ADPribose + H+ + Nicotinamide  (cytosol)
   Rhea 16301, 16302; KEGG R00102; MetaNetX MNXR101888

94. Nicotinamidase, EC 3.5.1.19
   H2O + Nicotinamide → Nicotinate + Ammonium  (cytosol)
   Genes: k141_22_44 or k141_57_86 or k141_61_92
   Rhea 14545, 14546; KEGG R01268; MetaNetX MNXR101977

95. Nicotinic acid mononucleotide pyrophosphorylase, EC 6.3.4.21
   ATP + H2O + Nicotinate + 5-Phospho-alpha-D-ribose 1-diphosphate → ADP + Nicotinate D-ribonucleotide + Phosphate + Diphosphate  (cytosol)
   Genes: k141_48_2
   Rhea 36163, 36164; KEGG R01724; MetaNetX MNXR101909

96. NAD synthase (nh3), EC 6.3.1.5, 6.3.5.1
   ATP + Deamino-NAD+ + Ammonium → AMP + H+ + NAD+ + Diphosphate  (cytosol)
   Genes: k141_48_1
   Rhea 21188, 21189; KEGG R00189; MetaNetX MNXR101897

97. PNCDC, EC 4.1.1.30
   H+ + N-Pantothenoylcysteine → CO2 + Pantetheine  (cytosol)
   Genes: k141_60_23
   Rhea 15077, 15078; KEGG R02972; MetaNetX MNXR103047

98. Pyridoxamine kinase, EC 2.7.1.35
   ATP + Pyridoxamine → ADP + H+ + Pyridoxamine 5'-phosphate  (cytosol)
   Genes: k141_41_120
   Rhea 25104, 25105; KEGG R02493; MetaNetX MNXR103357

99. Ribosylnicotinamide kinase, EC 2.7.1.22
   ATP + N Ribosylnicotinamide → ADP + H+ + NMN  (cytosol)
   Genes: k141_55_69
   Rhea 14017, 14018; KEGG R02324; MetaNetX MNXR104069

100. 3-methyl-2-oxobutanoate hydroxymethyltransferase, EC 2.1.2.11
   3-Methyl-2-oxobutanoate + H2O + 5,10-Methylenetetrahydrofolate → 2-Dehydropantoate + 5,6,7,8-Tetrahydrofolate  (cytosol)
   Rhea 11824, 11825; KEGG R01226; MetaNetX MNXR101702

101. 2-dehydropantoate 2-reductase, EC 1.1.1.169
   2-Dehydropantoate + H+ + NADPH → NADP+ + (R)-Pantoate  (cytosol)
   Genes: k141_0_52
   Rhea 16233, 16234; KEGG R02472; MetaNetX MNXR97779

102. Pyridoxine 5'-phosphate oxidase (anaerboic
   NAD+ + Pyridoxine 5'-phosphate → H+ + NADH + Pyridoxal 5'-phosphate  (cytosol)
   MetaNetX MNXR102437

103. Pyridoxine 5-phosphate phosphatase, EC 3.1.3.74
   H2O + Pyridoxine 5'-phosphate → Phosphate + Pyridoxine  (cytosol)
   Genes: k141_48_193 or k141_49_3
   Rhea 25112, 25113; KEGG R01911; MetaNetX MNXR102440

104. Pyridoxine kinase, EC 2.7.1.35
   ATP + Pyridoxine → ADP + H+ + Pyridoxine 5'-phosphate  (cytosol)
   Genes: k141_41_120
   Rhea 25108, 25109; KEGG R01909; MetaNetX MNXR103362

Genes: k141_32_4, k141_57_87, k141_61_93, k141_48_337, k141_57_134, k141_53_24, k141_39_15, k141_5_42, k141_49_15, k141_34_64, k141_39_17, k141_11_55, k141_41_46, k141_41_47, k141_48_293, k141_64_75, k141_48_499, k141_57_132, k141_56_3, k141_28_24, k141_48_408, k141_41_69, k141_11_20, k141_41_113, k141_41_72, k141_49_96, k141_61_95, k141_57_16, k141_0_52, k141_43_5, k141_27_110, k141_22_29, k141_43_23, k141_28_57, k141_5_80, k141_48_102, k141_48_146, k141_34_41, k141_28_45, k141_11_62, k141_28_5, k141_5_71, k141_11_50, k141_11_51, k141_11_52, k141_41_120, k141_57_169, k141_57_135, k141_55_30, k141_48_443, k141_34_83, k141_48_345, k141_28_119, k141_48_101, k141_48_1, k141_48_2, k141_48_277, k141_34_55, k141_22_44, k141_57_86, k141_61_92, k141_41_70, k141_48_193, k141_49_3, k141_48_44, k141_25_149, k141_5_54, k141_39_16, k141_39_18, k141_22_56, k141_60_23, k141_49_19, k141_31_40, k141_55_69, k141_22_28, k141_57_136, k141_57_133, k141_57_137, k141_62_25, k141_25_33, k141_48_502, k141_61_86

Subsystem: Cofactor and Prosthetic Group Biosynthesis